Secondary transporters in an organism or community that the file does not name
Subsystem of JX_bin_9_pep (JianfengLiu1/Biohydrogen_GEMs_iMeta), a genome-scale metabolic model of an organism or community that the file does not name. It holds 4 reactions and 3 genes.
The model file names no subsystems; reactions are grouped by the subsystem or pathway that their identifiers have in BiGG, VMH, KEGG or MetaCyc, so a group may be only a fragment of its pathway.

- Beta D-Galactose [extracellular space] + H+ [extracellular space] => Beta D-Galactose [cytosol] + H+ [cytosol]. GALt2_3, no gene assigned.
- Uracil [extracellular space] + Xanthine [extracellular space] => Uracil [cytosol] + Xanthine [cytosol]. XANt3, encoded by JX_bin_9_GM001030.
- L-Aspartate [extracellular space] + Sodium [extracellular space] => L-Aspartate [cytosol] + Sodium [cytosol]. Major Facilitator(MFS) TCDB:2.A.18.6.3, encoded by JX_bin_9_GM000054.
- Sodium [extracellular space] + Phosphate [extracellular space] => Sodium [cytosol] + Phosphate [cytosol]. Major Facilitator(MFS) TCDB:2.A.1.14.6, encoded by JX_bin_9_GM000623.